Organism: Saccharomyces cerevisiae S288C
Source: YMDB

Proteins:
Probable 1-acyl-sn-glycerol-3-phosphate acyltransferase (SLC1, YDL052C, P33333); Glycerol-3-phosphate O-acyltransferase 1 (GPT1, YBL011W, P32784); Glycerol-3-phosphate O-acyltransferase 2 (GPT2, YKR067W, P36148); Lysophospholipid acyltransferase (ALE1, YOR175C, Q08548); CDP-diacylglycerol--glycerol-3-phosphate 3-phosphatidyltransferase (PGS1, YCL004W, P25578); Phosphatidate cytidylyltransferase (CDS1, YBR029C, P38221); Cardiolipin synthase (CRD1, YDL142C, Q07560); Lipase 5 (TGL5, YOR081C, Q12043); Lipase 4 (TGL4, YKR089C, P36165); Phosphatidylglycerophosphatase GEP4, mitochondrial (GEP4, YHR100C, P38812); Taz1p (N1NWI7); Cld1p (N1P9W4); Mitochondrial distribution and morphology protein 35 (MDM35, YKL053C-A, O60200); Mitochondrial distribution and morphology protein 10 (MDM10, YAL010C, P18409); Maintenance of mitochondrial morphology protein 1 (MMM1, YLL006W, P41800); Mitochondrial distribution and morphology protein 34 (MDM34, YGL219C, P53083); Phosphatidate cytidylyltransferase, mitochondrial (TAM41, YGR046W, P53230); Protein UPS1, mitochondrial (UPS1, YLR193C, Q05776); Lysophosphatidic acid:oleoyl-CoA acyltransferase 1 (LOA1, YPR139C, Q06508); Mitochondrial distribution and morphology protein 12 (MDM12, YOL009C, Q92328)

Metabolites:
Coenzyme A; Glycerol 3-phosphate; Pyrophosphate; LPA(16:0/0:0); Cytidine triphosphate; Palmityl-CoA; Dihydroxyacetone phosphate; Cytidine monophosphate; NADPH; NADP; hexadec-2-enoyl-CoA; palmitoyl-CoA; hydron; water; phosphate; PA(16:0/16:1(9Z)); CL(12:0/14:1(11Z)/14:1(9Z)/22:1(11Z)); 1-MLCL(0:0/16:0/16:0/16:0); 2-MLCL(16:0/16:0/16:0/0:0); CDP-DG(12:0/14:1(11Z)); CDP-DG(16:0/16:0); PA(12:0/14:1(11Z)); PGP(16:0/16:0); PG(16:0/16:0); Glycerone phosphate

Reactions of these enzymes among the pathway's metabolites:
1. CDP-DG(16:0/16:0) + Glycerol 3-phosphate => PGP(16:0/16:0) + hydron + Cytidine monophosphate; enzyme: CDP-diacylglycerol--glycerol-3-phosphate 3-phosphatidyltransferase (PGS1)
2. PGP(16:0/16:0) + water => phosphate + PG(16:0/16:0); enzyme: Phosphatidylglycerophosphatase GEP4, mitochondrial (GEP4)
3. PG(16:0/16:0) + CDP-DG(16:0/16:0) => Cytidine monophosphate + Hydrogen Ion + CL(12:0/14:1(11Z)/14:1(9Z)/22:1(11Z)); enzyme: Cardiolipin synthase (CRD1)
4. CL(12:0/14:1(11Z)/14:1(9Z)/22:1(11Z)) => 1-MLCL(0:0/16:0/16:0/16:0); enzyme: Cld1p (N1P9W4)
5. PA(12:0/14:1(11Z)) + Hydrogen Ion + Cytidine triphosphate => Pyrophosphate + CDP-DG(12:0/14:1(11Z)); enzyme: Phosphatidate cytidylyltransferase (CDS1), Phosphatidate cytidylyltransferase, mitochondrial (TAM41)
6. CDP-DG(12:0/14:1(11Z)) + Glycerol 3-phosphate => PGP(16:0/16:0) + Hydrogen Ion + Cytidine monophosphate; enzyme: CDP-diacylglycerol--glycerol-3-phosphate 3-phosphatidyltransferase (PGS1)
7. 2-MLCL(16:0/16:0/16:0/0:0) => CL(12:0/14:1(11Z)/14:1(9Z)/22:1(11Z)); enzyme: Taz1p (N1NWI7)

Pathway: Cardiolipin Biosynthesis CL(12:0/14:1(11Z)/14:1(9Z)/22:1(11Z)) (PW006378)